One subsystem of Path2Models BMID000000140703, a genome-scale metabolic model of Rhodopseudomonas palustris (strain HaA2): 23 reactions and 16 genes.
The model assigns no subsystems; reactions are grouped by the KEGG pathway of their KEGG reaction, so a group may be only a fragment of its pathway. Arrows are two-way because the pipeline did not curate directions.

- H(+) + 2-methoxy-6-(all-trans-octaprenyl)phenol + S-adenosyl-L-homocysteine ⇌ S-adenosyl-L-methionine + 3-(all-trans-octaprenyl)benzene-1,2-diol in the intracellular. S-adenosyl-L-methionine:3-(all-trans-octaprenyl)benzene-1,2-diol 2-O-methyltransferase (EC 2.1.1.222, 2.1.1.64), encoded by RPB_0079 or MetaCyc_GHF1_4273_MONOMER.
- 3-(all-trans-octaprenyl)benzene-1,2-diol + H2O + NADP(+) ⇌ H(+) + 2-octaprenylphenol + dioxygen + NADPH in the intracellular. R04987 (EC 1.14.13.-), encoded by RPB_0621 or MetaCyc_GHF1_630_MONOMER.
- H(+) + 4-hydroxy-3-octaprenylbenzoate ⇌ CO(2) + 2-octaprenylphenol in the intracellular. 3-octaprenyl-4-hydroxybenzoate carboxy-lyase (EC 4.1.1.-), encoded by RPB_4478 or RPB_4479 or MetaCyc_GHF1_4537_MONOMER.
- H(+) + 4-Hydroxy-3-polyprenylbenzoate ⇌ CO(2) + 2-Polyprenylphenol in the intracellular. 4-hydroxy-3-polyprenylbenzoate carboxy-lyase (EC 4.1.1.-), encoded by RPB_4478 or RPB_4479.
- H2O + NADP(+) + 2-Polyprenyl-6-hydroxyphenol ⇌ H(+) + dioxygen + 2-Polyprenylphenol + NADPH in the intracellular. 2-polyprenylphenol,NADPH:oxygen oxidoreductase (6-hydroxylating), encoded by RPB_0621.
- H2O + 2-Polyprenyl-6-methoxy-1,4-benzoquinone ⇌ dioxygen + 2-Polyprenyl-6-methoxyphenol in the intracellular. R08773 (EC 1.14.13.-), encoded by RPB_0369 or RPB_2843.
- H(+) + S-adenosyl-L-homocysteine + 2-Polyprenyl-6-methoxyphenol ⇌ S-adenosyl-L-methionine + 2-Polyprenyl-6-hydroxyphenol in the intracellular. S-adenosyl-L-methionine:3-polyprenylcatechol 1-O-methyltransferase (EC 2.1.1.222), encoded by RPB_0079.
- S-adenosyl-L-homocysteine + Ubiquinone ⇌ S-adenosyl-L-methionine + 2-Polyprenyl-3-methyl-5-hydroxy-6-methoxy-1,4-benzoquinone in the intracellular. R08781 (EC 2.1.1.114, 2.1.1.64), encoded by RPB_0079.
- H(+) + S-adenosyl-L-homocysteine + Ubiquinone-8 ⇌ S-adenosyl-L-methionine + 5-hydroxy-6-methoxy-3-methyl-2-octaprenyl-1,4-benzoquinone in the intracellular. R05614 (EC 2.1.1.64), encoded by RPB_0079.
- H(+) + Phylloquinone + S-adenosyl-L-homocysteine ⇌ S-adenosyl-L-methionine + demethylphylloquinone in the intracellular. R06859 (EC 2.1.1.163), encoded by RPB_0620.
- H(+) + S-adenosyl-L-homocysteine + Menaquinone ⇌ S-adenosyl-L-methionine + 2-Demethylmenaquinone in the intracellular. S-adenosyl-L-methione:demethylmenaquinone methyltransferase (EC 2.1.1.163), encoded by RPB_0620.
- S-adenosyl-L-homocysteine + 2-Polyprenyl-3-methyl-6-methoxy-1,4-benzoquinone ⇌ S-adenosyl-L-methionine + 2-Polyprenyl-6-methoxy-1,4-benzoquinone in the intracellular. R08774 (EC 2.1.1.201), encoded by RPB_0620.
- H(+) + S-adenosyl-L-homocysteine + 2-Octaprenyl-3-methyl-6-methoxy-1,4-benzoquinone ⇌ S-adenosyl-L-methionine + 6-methoxy-2-octaprenyl-1,4-benzoquinone in the intracellular. methyltransferase (EC 2.1.1.163, 2.1.1.201), encoded by RPB_0620.
- 2-methoxy-6-(all-trans-octaprenyl)phenol + dioxygen + NADPH ⇌ 6-methoxy-2-octaprenyl-1,4-benzoquinone + H2O + NADP(+) in the intracellular. R04989 (EC 1.14.13.-), encoded by RPB_0369 or RPB_2843.
- CO(2) + homogentisate ⇌ 3-(4-hydroxyphenyl)pyruvate + dioxygen in the intracellular. 4-Hydroxyphenylpyruvate:oxygen oxidoreductase (hydroxylating,decarboxylating) (EC 1.13.11.27), no gene assigned.
- 2-oxoglutarate + L-tyrosine zwitterion ⇌ 3-(4-hydroxyphenyl)pyruvate + L-glutamate in the intracellular. L-tyrosine:2-oxoglutarate aminotransferase (EC 2.6.1.1, 2.6.1.5, 2.6.1.57, 2.6.1.9), encoded by RPB_1297 or RPB_4254.
- H(+) + NADH(2-) + Menaquinone ⇌ NAD(+) + Menaquinol in the intracellular. NADH:menaquinone oxidoreductase (EC 1.6.5.2), encoded by RPB_0823.
- H(+) + NADH(2-) + Phylloquinone ⇌ phyllohydroquinone + NAD(+) in the intracellular. NADH:phylloquinone oxidoreductase (EC 1.6.5.2), encoded by RPB_0823.
- H2O + 4-hydroxybenzoyl-CoA(4-) ⇌ H(+) + CoA + 4-hydroxybenzoate in the intracellular. 4-Hydroxybenzoyl-CoA hydrolase (EC 3.1.2.23), encoded by RPB_4656 or MetaCyc_GHF1_4323_MONOMER.
- H(+) + diphosphate(3-) + 4-Hydroxy-3-polyprenylbenzoate ⇌ 4-hydroxybenzoate + all-trans-Polyprenyl diphosphate in the intracellular. Polyisopentenylpyrolinate:4-hydroxybenzoate nonaprenyltransferase (EC 2.5.1.-, 2.5.1.39), encoded by RPB_1849.
- 4-hydroxybenzoate + all-trans-Octaprenyl diphosphate ⇌ diphosphate(3-) + 4-hydroxy-3-octaprenylbenzoate in the intracellular. all-trans-octaprenyl-diphosphate:4-hydroxybenzoate 3-octaprenyltransferase (EC 2.5.1.-, 2.5.1.39), encoded by RPB_1849.
- all-trans-Hexaprenyl diphosphate + 4-hydroxybenzoate ⇌ diphosphate(3-) + 3-hexaprenyl-4-hydroxybenzoate in the intracellular. R05616 (EC 2.5.1.-, 2.5.1.39), no gene assigned.
- H(+) + diphosphate(3-) + nonaprenyl-4-hydroxybenzoate ⇌ 4-hydroxybenzoate + Solanesyl diphosphate in the intracellular. solanesyl-diphosphate:4-hydroxybenzoate nonaprenyltransferase (EC 2.5.1.39), no gene assigned.

Subsystem: Ubiquinone and other terpenoid-quinone biosynthesis